Degradation of aromatic compounds - Xanthomonas hydrangeae
KEGG pathway xhd01220
Organism: Xanthomonas hydrangeae (Prokaryotes > Bacteria > other Gammaproteobacteria > Xanthomonas)
Projected from a reference pathway through KEGG orthologs, so not all of it need apply to this organism.
Class: Pathway map

[Reactions]
  2-Hydroxy-2,4-pentadienoate => 4-Hydroxy-2-oxopentanoate. 2-Hydroxy-2,4-pentadienoate + H2O <=> 4-Hydroxy-2-oxopentanoate (R02601, EC 4.2.1.80). Catalysed by 2-keto-4-pentenoate hydratase: LMG31886_01780.
  trans-Cinnamate => cis-3-(3-Carboxyethenyl)-3,5-cyclohexadiene-1,2-diol. trans-Cinnamate + Oxygen + NADH + H+ <=> cis-3-(3-Carboxyethenyl)-3,5-cyclohexadiene-1,2-diol + NAD+ (R06783, EC 1.14.12.19). Catalysed by 3-phenylpropionate/trans-cinnamate dioxygenase ferredoxin component: todB (LMG31886_14150).
  p-Tolualdehyde => Toluate. p-Tolualdehyde + NADP+ + H2O <=> Toluate + NADPH + H+ (R05289, EC 1.2.1.28). Catalysed by benzaldehyde dehydrogenase (NAD): xylC (LMG31886_03960).
  2-Methylbenzaldehyde => o-Toluate. 2-Methylbenzaldehyde + NADP+ + H2O <=> o-Toluate + NADPH + H+ (R05663, EC 1.2.1.28). Catalysed by benzaldehyde dehydrogenase (NAD): xylC.
  3-Methylbenzaldehyde => m-Methylbenzoate. 3-Methylbenzaldehyde + NADP+ + H2O <=> m-Methylbenzoate + NADPH + H+ (R05664, EC 1.2.1.28). Catalysed by benzaldehyde dehydrogenase (NAD): xylC.
  2-Oxo-2,3-dihydrofuran-5-acetate => 3-Oxoadipate. 2-Oxo-2,3-dihydrofuran-5-acetate + H2O <=> 3-Oxoadipate (R02991, EC 3.1.1.24). Catalysed by 3-oxoadipate enol-lactonase: catD_1 (LMG31886_04170).
  Benzaldehyde => Benzoate. Benzaldehyde + NAD+ + H2O <=> Benzoate + NADH + H+ (R01419, EC 1.2.1.28). Catalysed by benzaldehyde dehydrogenase (NAD): xylC.
  3,4-Dihydroxybenzoate => 3-Carboxy-cis,cis-muconate. 3,4-Dihydroxybenzoate + Oxygen <=> 3-Carboxy-cis,cis-muconate (R01631, EC 1.13.11.3). Catalysed by protocatechuate 3,4-dioxygenase, alpha subunit: pcaG (LMG31886_04150); protocatechuate 3,4-dioxygenase, beta subunit: pcaH (LMG31886_04140).
  3-Carboxy-cis,cis-muconate => 2-Carboxy-2,5-dihydro-5-oxofuran-2-acetate. 2-Carboxy-2,5-dihydro-5-oxofuran-2-acetate <=> 3-Carboxy-cis,cis-muconate (R03307, EC 5.5.1.2). Catalysed by 3-carboxy-cis,cis-muconate cycloisomerase: pcaB (LMG31886_04160).
  2-Carboxy-2,5-dihydro-5-oxofuran-2-acetate => 2-Oxo-2,3-dihydrofuran-5-acetate. 2-Carboxy-2,5-dihydro-5-oxofuran-2-acetate <=> 2-Oxo-2,3-dihydrofuran-5-acetate + CO2 (R03470, EC 4.1.1.44). Catalysed by 4-carboxymuconolactone decarboxylase: LMG31886_04180.
  4-Hydroxybenzoate => 3,4-Dihydroxybenzoate. 4-Hydroxybenzoate + Oxygen + NADPH + H+ <=> 3,4-Dihydroxybenzoate + NADP+ + H2O (R01298, EC 1.14.13.2). Catalysed by p-hydroxybenzoate 3-monooxygenase: pobA (LMG31886_03980).
  3-Hydroxybenzaldehyde => 3-Hydroxybenzoate. 3-Hydroxybenzaldehyde + NAD+ + H2O <=> 3-Hydroxybenzoate + NADH + H+ (R07667, EC 1.2.1.28). Catalysed by benzaldehyde dehydrogenase (NAD): xylC.
  epsilon-Caprolactone => 6-Hydroxyhexanoic acid. epsilon-Caprolactone + H2O <=> 6-Hydroxyhexanoic acid (R03751, EC 3.1.1.17). Catalysed by gluconolactonase: gnl (LMG31886_43440).
  Phenylpropanoate => cis-3-(Carboxy-ethyl)-3,5-cyclo-hexadiene-1,2-diol. Phenylpropanoate + Oxygen + NADH + H+ <=> cis-3-(Carboxy-ethyl)-3,5-cyclo-hexadiene-1,2-diol + NAD+ (R06782, EC 1.14.12.19). Catalysed by 3-phenylpropionate/trans-cinnamate dioxygenase ferredoxin component: todB.
  1-Hydroxymethylnaphthalene => 1-Naphthaldehyde. 1-Hydroxymethylnaphthalene + NAD+ <=> 1-Naphthaldehyde + NADH + H+ (R06917, EC 1.1.1.1). Catalysed by S-(hydroxymethyl)glutathione dehydrogenase / alcohol dehydrogenase: frmA_1 (LMG31886_07680), frmA_2 (LMG31886_08560).
  (2-Naphthyl)methanol => 2-Naphthaldehyde. (2-Naphthyl)methanol + NAD+ <=> 2-Naphthaldehyde + NADH + H+ (R06927, EC 1.1.1.1). Catalysed by S-(hydroxymethyl)glutathione dehydrogenase / alcohol dehydrogenase: frmA_1, frmA_2.
